A KEGG organism pathway
Organism: Pseudoalteromonas carrageenovora (Prokaryotes > Bacteria > other Gammaproteobacteria > Pseudoalteromonas)
Derived from the reference map by orthology, which does not show that the pathway is active here.

Reaction sequence 1:
Step 1: Acetyl-[acyl-carrier protein] + Malonyl-[acyl-carrier protein] => Acetoacetyl-[acp]. Acetyl-[acyl-carrier protein] + Malonyl-[acyl-carrier protein] <=> Acetoacetyl-[acp] + CO2 + Acyl-carrier protein (R04355, EC 2.3.1.179, 2.3.1.41). Catalysed by 3-oxoacyl-[acyl-carrier-protein] synthase I: PC2016_2265; 3-oxoacyl-[acyl-carrier-protein] synthase II: PC2016_1883.
Step 2: Acetoacetyl-[acp] => (3R)-3-Hydroxybutanoyl-[acyl-carrier protein]. (3R)-3-Hydroxybutanoyl-[acyl-carrier protein] + NADP+ <=> Acetoacetyl-[acp] + NADPH + H+ (R04533, EC 1.1.1.100). Catalysed by 3-oxoacyl-[acyl-carrier protein] reductase: PC2016_1527, PC2016_1885.
Step 3: (3R)-3-Hydroxybutanoyl-[acyl-carrier protein] => But-2-enoyl-[acyl-carrier protein]. (3R)-3-Hydroxybutanoyl-[acyl-carrier protein] <=> But-2-enoyl-[acyl-carrier protein] + H2O (R04428, EC 4.2.1.59). Catalysed by 3-hydroxyacyl-[acyl-carrier protein] dehydratase / trans-2-decenoyl-[acyl-carrier protein] isomerase: PC2016_1556; 3-hydroxyacyl-[acyl-carrier-protein] dehydratase: PC2016_2145.
Step 4: But-2-enoyl-[acyl-carrier protein] => Butyryl-[acp]. Butyryl-[acp] + NAD+ <=> But-2-enoyl-[acyl-carrier protein] + NADH + H+ (R04429, EC 1.3.1.9). Catalysed by enoyl-[acyl-carrier protein] reductase / trans-2-enoyl-CoA reductase (NAD+): PC2016_0858.
Step 5: Butyryl-[acp] + Malonyl-[acyl-carrier protein] => 3-Oxohexanoyl-[acp]. Butyryl-[acp] + Malonyl-[acyl-carrier protein] <=> 3-Oxohexanoyl-[acp] + CO2 + Acyl-carrier protein (R04952, EC 2.3.1.179, 2.3.1.41). Catalysed by 3-oxoacyl-[acyl-carrier-protein] synthase I: PC2016_2265; 3-oxoacyl-[acyl-carrier-protein] synthase II: PC2016_1883.
Step 6: 3-Oxohexanoyl-[acp] => (3R)-3-Hydroxyhexanoyl-[acyl-carrier protein]. (3R)-3-Hydroxyhexanoyl-[acyl-carrier protein] + NADP+ <=> 3-Oxohexanoyl-[acp] + NADPH + H+ (R04953, EC 1.1.1.100). Catalysed by 3-oxoacyl-[acyl-carrier protein] reductase: PC2016_1527, PC2016_1885.
Step 7: (3R)-3-Hydroxyhexanoyl-[acyl-carrier protein] => trans-Hex-2-enoyl-[acp]. (3R)-3-Hydroxyhexanoyl-[acyl-carrier protein] <=> trans-Hex-2-enoyl-[acp] + H2O (R04954, EC 4.2.1.59). Catalysed by 3-hydroxyacyl-[acyl-carrier protein] dehydratase / trans-2-decenoyl-[acyl-carrier protein] isomerase: PC2016_1556; 3-hydroxyacyl-[acyl-carrier-protein] dehydratase: PC2016_2145.
Step 8: trans-Hex-2-enoyl-[acp] => Hexanoyl-[acp]. Hexanoyl-[acp] + NAD+ <=> trans-Hex-2-enoyl-[acp] + NADH + H+ (R04955, EC 1.3.1.9). Catalysed by enoyl-[acyl-carrier protein] reductase / trans-2-enoyl-CoA reductase (NAD+): PC2016_0858.
Step 9: Hexanoyl-[acp] + Malonyl-[acyl-carrier protein] => 3-Oxooctanoyl-[acp]. Hexanoyl-[acp] + Malonyl-[acyl-carrier protein] <=> 3-Oxooctanoyl-[acp] + CO2 + Acyl-carrier protein (R04957, EC 2.3.1.179, 2.3.1.41). Catalysed by 3-oxoacyl-[acyl-carrier-protein] synthase I: PC2016_2265; 3-oxoacyl-[acyl-carrier-protein] synthase II: PC2016_1883.
Step 10: 3-Oxooctanoyl-[acp] => (3R)-3-Hydroxyoctanoyl-[acyl-carrier protein]. (3R)-3-Hydroxyoctanoyl-[acyl-carrier protein] + NADP+ <=> 3-Oxooctanoyl-[acp] + NADPH + H+ (R04536, EC 1.1.1.100). Catalysed by 3-oxoacyl-[acyl-carrier protein] reductase: PC2016_1527, PC2016_1885.
Step 11: (3R)-3-Hydroxyoctanoyl-[acyl-carrier protein] => trans-Oct-2-enoyl-[acp]. (3R)-3-Hydroxyoctanoyl-[acyl-carrier protein] <=> trans-Oct-2-enoyl-[acp] + H2O (R04537, EC 4.2.1.59). Catalysed by 3-hydroxyacyl-[acyl-carrier protein] dehydratase / trans-2-decenoyl-[acyl-carrier protein] isomerase: PC2016_1556; 3-hydroxyacyl-[acyl-carrier-protein] dehydratase: PC2016_2145.
Step 12: trans-Oct-2-enoyl-[acp] => Octanoyl-[acp]. Octanoyl-[acp] + NAD+ <=> trans-Oct-2-enoyl-[acp] + NADH + H+ (R04958, EC 1.3.1.9). Catalysed by enoyl-[acyl-carrier protein] reductase / trans-2-enoyl-CoA reductase (NAD+): PC2016_0858.
Step 13: Octanoyl-[acp] + Malonyl-[acyl-carrier protein] => 3-Oxodecanoyl-[acp]. Octanoyl-[acp] + Malonyl-[acyl-carrier protein] <=> 3-Oxodecanoyl-[acp] + CO2 + Acyl-carrier protein (R04960, EC 2.3.1.179, 2.3.1.41). Catalysed by 3-oxoacyl-[acyl-carrier-protein] synthase I: PC2016_2265; 3-oxoacyl-[acyl-carrier-protein] synthase II: PC2016_1883.
Step 14: 3-Oxodecanoyl-[acp] => (3R)-3-Hydroxydecanoyl-[acyl-carrier protein]. (3R)-3-Hydroxydecanoyl-[acyl-carrier protein] + NADP+ <=> 3-Oxodecanoyl-[acp] + NADPH (R04534, EC 1.1.1.100). Catalysed by 3-oxoacyl-[acyl-carrier protein] reductase: PC2016_1527, PC2016_1885.
Step 15: (3R)-3-Hydroxydecanoyl-[acyl-carrier protein] => trans-Dec-2-enoyl-[acp]. (3R)-3-Hydroxydecanoyl-[acyl-carrier protein] <=> trans-Dec-2-enoyl-[acp] + H2O (R04535, EC 4.2.1.59). Catalysed by 3-hydroxyacyl-[acyl-carrier protein] dehydratase / trans-2-decenoyl-[acyl-carrier protein] isomerase: PC2016_1556; 3-hydroxyacyl-[acyl-carrier-protein] dehydratase: PC2016_2145.
Step 16: trans-Dec-2-enoyl-[acp] => Decanoyl-[acp]. Decanoyl-[acp] + NAD+ <=> trans-Dec-2-enoyl-[acp] + NADH + H+ (R04961, EC 1.3.1.9). Catalysed by enoyl-[acyl-carrier protein] reductase / trans-2-enoyl-CoA reductase (NAD+): PC2016_0858.
Step 17: Decanoyl-[acp] + Malonyl-[acyl-carrier protein] => 3-Oxododecanoyl-[acp]. Decanoyl-[acp] + Malonyl-[acyl-carrier protein] <=> 3-Oxododecanoyl-[acp] + CO2 + Acyl-carrier protein (R04963, EC 2.3.1.179, 2.3.1.41). Catalysed by 3-oxoacyl-[acyl-carrier-protein] synthase I: PC2016_2265; 3-oxoacyl-[acyl-carrier-protein] synthase II: PC2016_1883.
Step 18: 3-Oxododecanoyl-[acp] => (3R)-3-Hydroxydodecanoyl-[acyl-carrier protein]. (3R)-3-Hydroxydodecanoyl-[acyl-carrier protein] + NADP+ <=> 3-Oxododecanoyl-[acp] + NADPH + H+ (R04964, EC 1.1.1.100). Catalysed by 3-oxoacyl-[acyl-carrier protein] reductase: PC2016_1527, PC2016_1885.
Step 19: (3R)-3-Hydroxydodecanoyl-[acyl-carrier protein] => trans-Dodec-2-enoyl-[acp]. (3R)-3-Hydroxydodecanoyl-[acyl-carrier protein] <=> trans-Dodec-2-enoyl-[acp] + H2O (R04965, EC 4.2.1.59). Catalysed by 3-hydroxyacyl-[acyl-carrier protein] dehydratase / trans-2-decenoyl-[acyl-carrier protein] isomerase: PC2016_1556; 3-hydroxyacyl-[acyl-carrier-protein] dehydratase: PC2016_2145.
Step 20: trans-Dodec-2-enoyl-[acp] => Dodecanoyl-[acyl-carrier protein]. Dodecanoyl-[acyl-carrier protein] + NAD+ <=> trans-Dodec-2-enoyl-[acp] + NADH + H+ (R04724, EC 1.3.1.9). Catalysed by enoyl-[acyl-carrier protein] reductase / trans-2-enoyl-CoA reductase (NAD+): PC2016_0858.
Step 21: Dodecanoyl-[acyl-carrier protein] + Malonyl-[acyl-carrier protein] => 3-Oxotetradecanoyl-[acp]. Dodecanoyl-[acyl-carrier protein] + Malonyl-[acyl-carrier protein] <=> 3-Oxotetradecanoyl-[acp] + CO2 + Acyl-carrier protein (R04726, EC 2.3.1.179, 2.3.1.41). Catalysed by 3-oxoacyl-[acyl-carrier-protein] synthase I: PC2016_2265; 3-oxoacyl-[acyl-carrier-protein] synthase II: PC2016_1883.
Step 22: 3-Oxotetradecanoyl-[acp] => (3R)-3-Hydroxytetradecanoyl-[acyl-carrier protein]. (3R)-3-Hydroxytetradecanoyl-[acyl-carrier protein] + NADP+ <=> 3-Oxotetradecanoyl-[acp] + NADPH + H+ (R04566, EC 1.1.1.100). Catalysed by 3-oxoacyl-[acyl-carrier protein] reductase: PC2016_1527, PC2016_1885.
Step 23: (3R)-3-Hydroxytetradecanoyl-[acyl-carrier protein] => trans-Tetradec-2-enoyl-[acp]. (3R)-3-Hydroxytetradecanoyl-[acyl-carrier protein] <=> trans-Tetradec-2-enoyl-[acp] + H2O (R04568, EC 4.2.1.59). Catalysed by 3-hydroxyacyl-[acyl-carrier protein] dehydratase / trans-2-decenoyl-[acyl-carrier protein] isomerase: PC2016_1556; 3-hydroxyacyl-[acyl-carrier-protein] dehydratase: PC2016_2145.
Step 24: trans-Tetradec-2-enoyl-[acp] => Tetradecanoyl-[acp]. Tetradecanoyl-[acp] + NAD+ <=> trans-Tetradec-2-enoyl-[acp] + NADH + H+ (R04966, EC 1.3.1.9). Catalysed by enoyl-[acyl-carrier protein] reductase / trans-2-enoyl-CoA reductase (NAD+): PC2016_0858.
Step 25: Tetradecanoyl-[acp] + Malonyl-[acyl-carrier protein] => 3-Oxohexadecanoyl-[acp]. Tetradecanoyl-[acp] + Malonyl-[acyl-carrier protein] <=> 3-Oxohexadecanoyl-[acp] + CO2 + Acyl-carrier protein (R04968, EC 2.3.1.179, 2.3.1.41). Catalysed by 3-oxoacyl-[acyl-carrier-protein] synthase I: PC2016_2265; 3-oxoacyl-[acyl-carrier-protein] synthase II: PC2016_1883.
Step 26: 3-Oxohexadecanoyl-[acp] => (3R)-3-Hydroxypalmitoyl-[acyl-carrier protein]. (3R)-3-Hydroxypalmitoyl-[acyl-carrier protein] + NADP+ <=> 3-Oxohexadecanoyl-[acp] + NADPH + H+ (R04543, EC 1.1.1.100). Catalysed by 3-oxoacyl-[acyl-carrier protein] reductase: PC2016_1527, PC2016_1885.
Step 27: (3R)-3-Hydroxypalmitoyl-[acyl-carrier protein] => trans-Hexadec-2-enoyl-[acp]. (3R)-3-Hydroxypalmitoyl-[acyl-carrier protein] <=> trans-Hexadec-2-enoyl-[acp] + H2O (R04544, EC 4.2.1.59). Catalysed by 3-hydroxyacyl-[acyl-carrier protein] dehydratase / trans-2-decenoyl-[acyl-carrier protein] isomerase: PC2016_1556; 3-hydroxyacyl-[acyl-carrier-protein] dehydratase: PC2016_2145.
Step 28: trans-Hexadec-2-enoyl-[acp] => Hexadecanoyl-[acp]. Hexadecanoyl-[acp] + NAD+ <=> trans-Hexadec-2-enoyl-[acp] + NADH + H+ (R04969, EC 1.3.1.9). Catalysed by enoyl-[acyl-carrier protein] reductase / trans-2-enoyl-CoA reductase (NAD+): PC2016_0858.

Reaction sequence 2 (genes listed for only part of it):
Step 1: Palmitoyl-CoA => trans-Hexadec-2-enoyl-CoA. Palmitoyl-CoA + FAD <=> trans-Hexadec-2-enoyl-CoA + FADH2 (R01279, EC 1.3.99.-). Catalysed by acyl-CoA dehydrogenase: PC2016_1991, PC2016_2021, PC2016_3372.
Step 2: trans-Hexadec-2-enoyl-CoA <=> (S)-3-Hydroxyhexadecanoyl-CoA. (S)-3-Hydroxyhexadecanoyl-CoA <=> trans-Hexadec-2-enoyl-CoA + H2O (R04738, EC 4.2.1.17). Catalysed by 3-hydroxyacyl-CoA dehydrogenase / enoyl-CoA hydratase / 3-hydroxybutyryl-CoA epimerase: PC2016_2251; 3-hydroxyacyl-CoA dehydrogenase / enoyl-CoA hydratase / 3-hydroxybutyryl-CoA epimerase / enoyl-CoA isomerase: PC2016_0011.
Step 3: (S)-3-Hydroxyhexadecanoyl-CoA <=> 3-Oxopalmitoyl-CoA. (S)-3-Hydroxyhexadecanoyl-CoA + NAD+ <=> 3-Oxopalmitoyl-CoA + NADH + H+ (R04737, EC 1.1.1.35). Catalysed by 3-hydroxyacyl-CoA dehydrogenase / enoyl-CoA hydratase / 3-hydroxybutyryl-CoA epimerase: PC2016_2251; 3-hydroxyacyl-CoA dehydrogenase / enoyl-CoA hydratase / 3-hydroxybutyryl-CoA epimerase / enoyl-CoA isomerase: PC2016_0011.
Step 4: 3-Oxopalmitoyl-CoA <=> Tetradecanoyl-CoA + Acetyl-CoA. Tetradecanoyl-CoA + Acetyl-CoA <=> CoA + 3-Oxopalmitoyl-CoA (R03991, EC 2.3.1.16). Catalysed by acetyl-CoA acyltransferase: PC2016_0010, PC2016_2252.
Step 5: Tetradecanoyl-CoA => trans-Tetradec-2-enoyl-CoA. Tetradecanoyl-CoA + FAD <=> trans-Tetradec-2-enoyl-CoA + FADH2 (R03990, EC 1.3.99.-). Catalysed by acyl-CoA dehydrogenase: PC2016_1991, PC2016_2021, PC2016_3372.
Step 6: trans-Tetradec-2-enoyl-CoA <=> (S)-3-Hydroxytetradecanoyl-CoA. (S)-3-Hydroxytetradecanoyl-CoA <=> trans-Tetradec-2-enoyl-CoA + H2O (R04740, EC 4.2.1.17). Catalysed by 3-hydroxyacyl-CoA dehydrogenase / enoyl-CoA hydratase / 3-hydroxybutyryl-CoA epimerase: PC2016_2251; 3-hydroxyacyl-CoA dehydrogenase / enoyl-CoA hydratase / 3-hydroxybutyryl-CoA epimerase / enoyl-CoA isomerase: PC2016_0011.
Step 7: (S)-3-Hydroxytetradecanoyl-CoA <=> 3-Oxotetradecanoyl-CoA. (S)-3-Hydroxytetradecanoyl-CoA + NAD+ <=> 3-Oxotetradecanoyl-CoA + NADH (R04739, EC 1.1.1.35). Catalysed by 3-hydroxyacyl-CoA dehydrogenase / enoyl-CoA hydratase / 3-hydroxybutyryl-CoA epimerase: PC2016_2251; 3-hydroxyacyl-CoA dehydrogenase / enoyl-CoA hydratase / 3-hydroxybutyryl-CoA epimerase / enoyl-CoA isomerase: PC2016_0011.
Step 8: 3-Oxotetradecanoyl-CoA <=> Lauroyl-CoA + Acetyl-CoA. Lauroyl-CoA + Acetyl-CoA <=> CoA + 3-Oxotetradecanoyl-CoA (R03858, EC 2.3.1.16). Catalysed by acetyl-CoA acyltransferase: PC2016_0010, PC2016_2252.
Step 9: Lauroyl-CoA => 2-trans-Dodecenoyl-CoA. Lauroyl-CoA + FAD <=> 2-trans-Dodecenoyl-CoA + FADH2 (R03857, EC 1.3.99.-). Catalysed by acyl-CoA dehydrogenase: PC2016_1991, PC2016_2021, PC2016_3372.
Step 10: 2-trans-Dodecenoyl-CoA <=> (S)-3-Hydroxydodecanoyl-CoA. (S)-3-Hydroxydodecanoyl-CoA <=> 2-trans-Dodecenoyl-CoA + H2O (R04170, EC 4.2.1.17). Catalysed by 3-hydroxyacyl-CoA dehydrogenase / enoyl-CoA hydratase / 3-hydroxybutyryl-CoA epimerase: PC2016_2251; 3-hydroxyacyl-CoA dehydrogenase / enoyl-CoA hydratase / 3-hydroxybutyryl-CoA epimerase / enoyl-CoA isomerase: PC2016_0011.
Step 11: (S)-3-Hydroxydodecanoyl-CoA <=> 3-Oxododecanoyl-CoA. (S)-3-Hydroxydodecanoyl-CoA + NAD+ <=> 3-Oxododecanoyl-CoA + NADH + H+ (R04741, EC 1.1.1.35). Catalysed by 3-hydroxyacyl-CoA dehydrogenase / enoyl-CoA hydratase / 3-hydroxybutyryl-CoA epimerase: PC2016_2251; 3-hydroxyacyl-CoA dehydrogenase / enoyl-CoA hydratase / 3-hydroxybutyryl-CoA epimerase / enoyl-CoA isomerase: PC2016_0011.
Step 12: 3-Oxododecanoyl-CoA <=> Decanoyl-CoA + Acetyl-CoA. Decanoyl-CoA + Acetyl-CoA <=> CoA + 3-Oxododecanoyl-CoA (R04742, EC 2.3.1.16). Catalysed by acetyl-CoA acyltransferase: PC2016_0010, PC2016_2252.
Step 13: Decanoyl-CoA => trans-Dec-2-enoyl-CoA. Decanoyl-CoA + FAD <=> trans-Dec-2-enoyl-CoA + FADH2 (R04754, EC 1.3.99.-). Catalysed by acyl-CoA dehydrogenase: PC2016_1991, PC2016_2021, PC2016_3372.
Step 14: trans-Dec-2-enoyl-CoA <=> (S)-Hydroxydecanoyl-CoA. (S)-Hydroxydecanoyl-CoA <=> trans-Dec-2-enoyl-CoA + H2O (R04744, EC 4.2.1.17). Catalysed by 3-hydroxyacyl-CoA dehydrogenase / enoyl-CoA hydratase / 3-hydroxybutyryl-CoA epimerase: PC2016_2251; 3-hydroxyacyl-CoA dehydrogenase / enoyl-CoA hydratase / 3-hydroxybutyryl-CoA epimerase / enoyl-CoA isomerase: PC2016_0011.
Step 15: (S)-Hydroxydecanoyl-CoA <=> 3-Oxodecanoyl-CoA. Reaction R04743. No gene is listed for this step.
Step 16: 3-Oxodecanoyl-CoA <=> Octanoyl-CoA + Acetyl-CoA. Octanoyl-CoA + Acetyl-CoA <=> CoA + 3-Oxodecanoyl-CoA (R03778, EC 2.3.1.16). Catalysed by acetyl-CoA acyltransferase: PC2016_0010, PC2016_2252.
Step 17: Octanoyl-CoA => trans-Oct-2-enoyl-CoA. Octanoyl-CoA + FAD <=> trans-Oct-2-enoyl-CoA + FADH2 (R03777, EC 1.3.99.-). Catalysed by acyl-CoA dehydrogenase: PC2016_1991, PC2016_2021, PC2016_3372.
Step 18: trans-Oct-2-enoyl-CoA <=> (S)-3-Hydroxyoctanoyl-CoA. (S)-3-Hydroxyoctanoyl-CoA <=> trans-Oct-2-enoyl-CoA + H2O (R04746, EC 4.2.1.17). Catalysed by 3-hydroxyacyl-CoA dehydrogenase / enoyl-CoA hydratase / 3-hydroxybutyryl-CoA epimerase: PC2016_2251; 3-hydroxyacyl-CoA dehydrogenase / enoyl-CoA hydratase / 3-hydroxybutyryl-CoA epimerase / enoyl-CoA isomerase: PC2016_0011.
Step 19: (S)-3-Hydroxyoctanoyl-CoA <=> 3-Oxooctanoyl-CoA. (S)-3-Hydroxyoctanoyl-CoA + NAD+ <=> 3-Oxooctanoyl-CoA + NADH + H+ (R04745, EC 1.1.1.35). Catalysed by 3-hydroxyacyl-CoA dehydrogenase / enoyl-CoA hydratase / 3-hydroxybutyryl-CoA epimerase: PC2016_2251; 3-hydroxyacyl-CoA dehydrogenase / enoyl-CoA hydratase / 3-hydroxybutyryl-CoA epimerase / enoyl-CoA isomerase: PC2016_0011.
Step 20: 3-Oxooctanoyl-CoA <=> Hexanoyl-CoA + Acetyl-CoA. Hexanoyl-CoA + Acetyl-CoA <=> CoA + 3-Oxooctanoyl-CoA (R04747, EC 2.3.1.16). Catalysed by acetyl-CoA acyltransferase: PC2016_0010, PC2016_2252.
Step 21: Hexanoyl-CoA => trans-Hex-2-enoyl-CoA. Hexanoyl-CoA + FAD <=> trans-Hex-2-enoyl-CoA + FADH2 (R04751, EC 1.3.99.-). Catalysed by acyl-CoA dehydrogenase: PC2016_1991, PC2016_2021, PC2016_3372.
Step 22: trans-Hex-2-enoyl-CoA <=> (S)-Hydroxyhexanoyl-CoA. (S)-Hydroxyhexanoyl-CoA <=> trans-Hex-2-enoyl-CoA + H2O (R04749, EC 4.2.1.17). Catalysed by 3-hydroxyacyl-CoA dehydrogenase / enoyl-CoA hydratase / 3-hydroxybutyryl-CoA epimerase: PC2016_2251; 3-hydroxyacyl-CoA dehydrogenase / enoyl-CoA hydratase / 3-hydroxybutyryl-CoA epimerase / enoyl-CoA isomerase: PC2016_0011.
Step 23: (S)-Hydroxyhexanoyl-CoA <=> 3-Oxohexanoyl-CoA. (S)-Hydroxyhexanoyl-CoA + NAD+ <=> 3-Oxohexanoyl-CoA + NADH + H+ (R04748, EC 1.1.1.35). Catalysed by 3-hydroxyacyl-CoA dehydrogenase / enoyl-CoA hydratase / 3-hydroxybutyryl-CoA epimerase: PC2016_2251; 3-hydroxyacyl-CoA dehydrogenase / enoyl-CoA hydratase / 3-hydroxybutyryl-CoA epimerase / enoyl-CoA isomerase: PC2016_0011.
Step 24: 3-Oxohexanoyl-CoA <=> Butanoyl-CoA + Acetyl-CoA. Acetyl-CoA + Butanoyl-CoA <=> CoA + 3-Oxohexanoyl-CoA (R01177, EC 2.3.1.16, 2.3.1.9). Catalysed by acetyl-CoA C-acetyltransferase: PC2016_1521, PC2016_2083; acetyl-CoA acyltransferase: PC2016_0010, PC2016_2252.
Step 25: Butanoyl-CoA <=> Crotonoyl-CoA. Butanoyl-CoA + FAD <=> FADH2 + Crotonoyl-CoA (R01175, EC 1.3.99.-). Catalysed by acyl-CoA dehydrogenase: PC2016_1991, PC2016_2021, PC2016_3372.
Step 26: Crotonoyl-CoA <=> (S)-3-Hydroxybutanoyl-CoA. (S)-3-Hydroxybutanoyl-CoA <=> Crotonoyl-CoA + H2O (R03026, EC 4.2.1.17). Catalysed by 3-hydroxyacyl-CoA dehydrogenase / enoyl-CoA hydratase / 3-hydroxybutyryl-CoA epimerase: PC2016_2251; 3-hydroxyacyl-CoA dehydrogenase / enoyl-CoA hydratase / 3-hydroxybutyryl-CoA epimerase / enoyl-CoA isomerase: PC2016_0011.
Step 27: (S)-3-Hydroxybutanoyl-CoA <=> Acetoacetyl-CoA. (S)-3-Hydroxybutanoyl-CoA + NAD+ <=> Acetoacetyl-CoA + NADH + H+ (R01975, EC 1.1.1.35). Catalysed by 3-hydroxyacyl-CoA dehydrogenase / enoyl-CoA hydratase / 3-hydroxybutyryl-CoA epimerase: PC2016_2251; 3-hydroxyacyl-CoA dehydrogenase / enoyl-CoA hydratase / 3-hydroxybutyryl-CoA epimerase / enoyl-CoA isomerase: PC2016_0011.
Step 28: Acetoacetyl-CoA <=> Acetyl-CoA. 2 Acetyl-CoA <=> CoA + Acetoacetyl-CoA (R00238, EC 2.3.1.16, 2.3.1.9). Catalysed by acetyl-CoA C-acetyltransferase: PC2016_1521, PC2016_2083; acetyl-CoA acyltransferase: PC2016_0010, PC2016_2252.

Reaction sequence 3 (genes listed for only part of it):
Step 1: Acetyl-CoA => Malonyl-CoA. ATP + Acetyl-CoA + HCO3- <=> ADP + Orthophosphate + Malonyl-CoA (R00742, EC 6.4.1.2). Catalysed by acetyl-CoA carboxylase, biotin carboxylase subunit: PC2016_2907; acetyl-CoA carboxylase carboxyl transferase subunit alpha: PC2016_2134; acetyl-CoA carboxylase carboxyl transferase subunit beta: PC2016_2199; acetyl-CoA carboxylase biotin carboxyl carrier protein: PC2016_2908.
Step 2: Malonyl-CoA => Malonyl-[acyl-carrier protein]. Malonyl-CoA + Acyl-carrier protein <=> CoA + Malonyl-[acyl-carrier protein] (R01626, EC 2.3.1.39). Catalysed by [acyl-carrier-protein] S-malonyltransferase: PC2016_1886.
Step 3: From the substrate of step 1: Acetyl-CoA => Acetyl-[acyl-carrier protein]. Reaction R01624. No gene is listed for this step.
Step 4: Acetyl-[acyl-carrier protein] + Malonyl-[acyl-carrier protein] => Acetoacetyl-[acp]. Reaction R04355 (PC2016_2265, PC2016_1883), as in step 1 of reaction sequence 1.
  Alternative to steps 3-4: Acetyl-CoA + Malonyl-[acyl-carrier protein] => Acetoacetyl-[acp]. Acetyl-CoA + Malonyl-[acyl-carrier protein] <=> Acetoacetyl-[acp] + CoA + CO2 (R10707, EC 2.3.1.180). Catalysed by 3-oxoacyl-[acyl-carrier-protein] synthase III: PC2016_3449; acetoacetyl-[acyl-carrier protein] synthase: PC2016_1429.

Further reactions:
  Hexadecanoic acid => Palmitoyl-CoA. ATP + Hexadecanoic acid + CoA <=> AMP + Palmitoyl-CoA + Diphosphate (R01280, EC 6.2.1.3). Catalysed by long-chain-fatty-acid---CoA ligase: PC2016_3238, PC2016_3984.
  Hexadecanoyl-[acp] => 3-Oxostearoyl-[acp]. Hexadecanoyl-[acp] + Malonyl-[acyl-carrier protein] <=> 3-Oxostearoyl-[acp] + Acyl-carrier protein + CO2 (R07762, EC 2.3.1.179, 2.3.1.41). Catalysed by 3-oxoacyl-[acyl-carrier-protein] synthase I: PC2016_2265; 3-oxoacyl-[acyl-carrier-protein] synthase II: PC2016_1883.
  3-Oxostearoyl-[acp] => (3R)-3-Hydroxyoctadecanoyl-[acyl-carrier protein]. 3-Oxostearoyl-[acp] + NADPH + H+ <=> (3R)-3-Hydroxyoctadecanoyl-[acyl-carrier protein] + NADP+ (R07763, EC 1.1.1.100). Catalysed by 3-oxoacyl-[acyl-carrier protein] reductase: PC2016_1527, PC2016_1885.
  (3R)-3-Hydroxyoctadecanoyl-[acyl-carrier protein] => (2E)-Octadecenoyl-[acp]. (3R)-3-Hydroxyoctadecanoyl-[acyl-carrier protein] <=> (2E)-Octadecenoyl-[acp] + H2O (R07764, EC 2.3.1.-, 4.2.1.-). Catalysed by 3-hydroxyacyl-[acyl-carrier-protein] dehydratase: PC2016_2145.
  Links Stearoyl-CoA and Oleoyl-CoA. Stearoyl-CoA + 2 Ferrocytochrome b5 + Oxygen + 2 H+ <=> Oleoyl-CoA + 2 Ferricytochrome b5 + 2 H2O (R02222, EC 1.14.19.1). Catalysed by stearoyl-CoA desaturase (Delta-9 desaturase): PC2016_0128.
  Links Stearoyl-CoA and Oleoyl-CoA. Stearoyl-CoA + NADPH + H+ + Oxygen <=> Oleoyl-CoA + NADP+ + 2 H2O (R12048, EC 1.14.19.-). Catalysed by NADPH-dependent stearoyl-CoA 9-desaturase: PC2016_1313; stearoyl-CoA 9-desaturase NADPH oxidoreductase: PC2016_1312.

Name of this pathway: Fatty acid metabolism - Pseudoalteromonas carrageenovora
KEGG pathway pcar01212
Class: Pathway map

Modules complete in this genome:
  beta-Oxidation, acyl-CoA synthesis (M00086)
  Fatty acid biosynthesis, initiation (M00082)
  Fatty acid biosynthesis, elongation (M00083)
  beta-Oxidation (M00087)

Related pathways:
  Citrate cycle (TCA cycle)
